Pathway: Biosynthesis of amino acids - Paenarthrobacter sp. YJN-5
KEGG pathway payj01230
Organism: Paenarthrobacter sp. YJN-5 (Prokaryotes > Bacteria > Actinomycetota > Paenarthrobacter)
Derived from the reference map by orthology, which does not show that the pathway is active here.
Only part of this genome's gene assignments is listed here.
Class: Pathway map

Valine/isoleucine biosynthesis, pyruvate => valine / 2-oxobutanoate => isoleucine (module M00019, complete in this genome)
(1) Pyruvate => (S)-2-Acetolactate. (S)-2-Acetolactate + CO2 <=> 2 Pyruvate (R00226, EC 2.2.1.6). Catalysed by acetolactate synthase I/II/III large subunit: HMI59_17890; acetolactate synthase I/III small subunit: ilvN (HMI59_08510).
(2) (S)-2-Acetolactate <=> 3-Hydroxy-3-methyl-2-oxobutanoic acid (R05071, EC 1.1.1.86). Catalysed by ketol-acid reductoisomerase: ilvC (HMI59_08515).
(3) 3-Hydroxy-3-methyl-2-oxobutanoic acid => (R)-2,3-Dihydroxy-3-methylbutanoate. (R)-2,3-Dihydroxy-3-methylbutanoate + NADP+ <=> 3-Hydroxy-3-methyl-2-oxobutanoic acid + NADPH + H+ (R04440, EC 1.1.1.86). Catalysed by ketol-acid reductoisomerase: ilvC.
* Alternative to steps 2-3: (S)-2-Acetolactate => (R)-2,3-Dihydroxy-3-methylbutanoate. (R)-2,3-Dihydroxy-3-methylbutanoate + NADP+ <=> (S)-2-Acetolactate + NADPH + H+ (R04439, EC 1.1.1.86). Catalysed by ketol-acid reductoisomerase: ilvC.
(4) (R)-2,3-Dihydroxy-3-methylbutanoate => 3-Methyl-2-oxobutanoic acid. (R)-2,3-Dihydroxy-3-methylbutanoate <=> 3-Methyl-2-oxobutanoic acid + H2O (R04441, EC 4.2.1.9). Catalysed by dihydroxy-acid dehydratase: ilvD (HMI59_08500), ilvD (HMI59_18455).
(5) 3-Methyl-2-oxobutanoic acid <=> L-Valine. L-Valine + 2-Oxoglutarate <=> 3-Methyl-2-oxobutanoic acid + L-Glutamate (R01214, EC 2.6.1.42). Catalysed by branched-chain amino acid aminotransferase: HMI59_08565.
(6) New starting compound: 2-Oxobutanoate => (S)-2-Aceto-2-hydroxybutanoate. Pyruvate + 2-Oxobutanoate <=> (S)-2-Aceto-2-hydroxybutanoate + CO2 (R08648, EC 2.2.1.6). Catalysed by acetolactate synthase I/II/III large subunit: HMI59_17890; acetolactate synthase I/III small subunit: ilvN.
(7) (S)-2-Aceto-2-hydroxybutanoate <=> (R)-3-Hydroxy-3-methyl-2-oxopentanoate (R05069, EC 1.1.1.86). Catalysed by ketol-acid reductoisomerase: ilvC.
(8) (R)-3-Hydroxy-3-methyl-2-oxopentanoate => (R)-2,3-Dihydroxy-3-methylpentanoate. (R)-2,3-Dihydroxy-3-methylpentanoate + NADP+ <=> (R)-3-Hydroxy-3-methyl-2-oxopentanoate + NADPH + H+ (R05068, EC 1.1.1.86). Catalysed by ketol-acid reductoisomerase: ilvC.
(9) (R)-2,3-Dihydroxy-3-methylpentanoate => (S)-3-Methyl-2-oxopentanoic acid. (R)-2,3-Dihydroxy-3-methylpentanoate <=> (S)-3-Methyl-2-oxopentanoic acid + H2O (R05070, EC 4.2.1.9). Catalysed by dihydroxy-acid dehydratase: ilvD.
(10) (S)-3-Methyl-2-oxopentanoic acid <=> L-Isoleucine. L-Isoleucine + 2-Oxoglutarate <=> (S)-3-Methyl-2-oxopentanoic acid + L-Glutamate (R02199, EC 2.6.1.42). Catalysed by branched-chain amino acid aminotransferase: HMI59_08565.

Histidine biosynthesis, PRPP => histidine (module M00026, complete in this genome)
(1) 5-Phospho-alpha-D-ribose 1-diphosphate => 1-(5-Phospho-D-ribosyl)-ATP. Reaction R01071.
(2) 1-(5-Phospho-D-ribosyl)-ATP => Phosphoribosyl-AMP. Reaction R04035.
(3) Phosphoribosyl-AMP => 5-(5-Phospho-D-ribosylaminoformimino)-1-(5-phosphoribosyl)-imidazole-4-carboxamide. Phosphoribosyl-AMP + H2O <=> 5-(5-Phospho-D-ribosylaminoformimino)-1-(5-phosphoribosyl)-imidazole-4-carboxamide (R04037, EC 3.5.4.19). Catalysed by phosphoribosyl-AMP cyclohydrolase: hisI (HMI59_12800).
(4) 5-(5-Phospho-D-ribosylaminoformimino)-1-(5-phosphoribosyl)-imidazole-4-carboxamide <=> N-(5'-Phospho-D-1'-ribulosylformimino)-5-amino-1-(5''-phospho-D-ribosyl)-4-imidazolecarboxamide (R04640, EC 5.3.1.16). Catalysed by phosphoribosyl isomerase A: priA (HMI59_13820).
(5) N-(5'-Phospho-D-1'-ribulosylformimino)-5-amino-1-(5''-phospho-D-ribosyl)-4-imidazolecarboxamide => D-erythro-1-(Imidazol-4-yl)glycerol 3-phosphate. N-(5'-Phospho-D-1'-ribulosylformimino)-5-amino-1-(5''-phospho-D-ribosyl)-4-imidazolecarboxamide + L-Glutamine <=> D-erythro-1-(Imidazol-4-yl)glycerol 3-phosphate + 1-(5'-Phosphoribosyl)-5-amino-4-imidazolecarboxamide + L-Glutamate (R04558, EC 4.3.2.10). Catalysed by imidazole glycerol-phosphate synthase subunit HisF: hisF (HMI59_12810); imidazole glycerol-phosphate synthase subunit HisH: hisH (HMI59_13830).
(6) D-erythro-1-(Imidazol-4-yl)glycerol 3-phosphate => 3-(Imidazol-4-yl)-2-oxopropyl phosphate. D-erythro-1-(Imidazol-4-yl)glycerol 3-phosphate <=> 3-(Imidazol-4-yl)-2-oxopropyl phosphate + H2O (R03457, EC 4.2.1.19). Catalysed by imidazoleglycerol-phosphate dehydratase: hisB (HMI59_13835).
(7) 3-(Imidazol-4-yl)-2-oxopropyl phosphate => L-Histidinol phosphate. Reaction R03243.
(8) L-Histidinol phosphate => L-Histidinol. L-Histidinol phosphate + H2O <=> L-Histidinol + Orthophosphate (R03013, EC 3.1.3.15). Catalysed by histidinol-phosphatase: hisN (HMI59_07875).
(9) L-Histidinol => L-Histidinal. L-Histidinol + NAD+ <=> L-Histidinal + NADH + H+ (R03012, EC 1.1.1.23). Catalysed by histidinol dehydrogenase: hisD (HMI59_13285).
(10) L-Histidinal => L-Histidine. L-Histidinal + H2O + NAD+ <=> L-Histidine + NADH + H+ (R01163, EC 1.1.1.23). Catalysed by histidinol dehydrogenase: hisD.

Lysine biosynthesis, succinyl-DAP pathway, aspartate => lysine (module M00016, complete in this genome)
(1) L-Aspartate => 4-Phospho-L-aspartate. Reaction R00480.
(2) 4-Phospho-L-aspartate => L-Aspartate 4-semialdehyde. L-Aspartate 4-semialdehyde + Orthophosphate + NADP+ <=> 4-Phospho-L-aspartate + NADPH + H+ (R02291, EC 1.2.1.11). Catalysed by aspartate-semialdehyde dehydrogenase: asd (HMI59_05900).
(3) L-Aspartate 4-semialdehyde => (2S,4S)-4-Hydroxy-2,3,4,5-tetrahydrodipicolinate. L-Aspartate 4-semialdehyde + Pyruvate <=> (2S,4S)-4-Hydroxy-2,3,4,5-tetrahydrodipicolinate + H2O (R10147, EC 4.3.3.7). Catalysed by 4-hydroxy-tetrahydrodipicolinate synthase: HMI59_17570.
(4) (2S,4S)-4-Hydroxy-2,3,4,5-tetrahydrodipicolinate => 2,3,4,5-Tetrahydrodipicolinate. Reaction R04198 or R04199.
(5) 2,3,4,5-Tetrahydrodipicolinate => N-Succinyl-2-L-amino-6-oxoheptanedioate. Succinyl-CoA + 2,3,4,5-Tetrahydrodipicolinate + H2O <=> CoA + N-Succinyl-2-L-amino-6-oxoheptanedioate (R04365, EC 2.3.1.117). Catalysed by 2,3,4,5-tetrahydropyridine-2,6-dicarboxylate N-succinyltransferase: dapD (HMI59_06865).
(6) N-Succinyl-2-L-amino-6-oxoheptanedioate => N-Succinyl-LL-2,6-diaminoheptanedioate. N-Succinyl-LL-2,6-diaminoheptanedioate + 2-Oxoglutarate <=> N-Succinyl-2-L-amino-6-oxoheptanedioate + L-Glutamate (R04475, EC 2.6.1.17). Catalysed by N-succinyldiaminopimelate aminotransferase: HMI59_08680.
(7) N-Succinyl-LL-2,6-diaminoheptanedioate => LL-2,6-Diaminoheptanedioate. Reaction R02734.
(8) LL-2,6-Diaminoheptanedioate => meso-2,6-Diaminoheptanedioate. Reaction R02735.
(9) meso-2,6-Diaminoheptanedioate => L-Lysine. meso-2,6-Diaminoheptanedioate <=> L-Lysine + CO2 (R00451, EC 4.1.1.20). Catalysed by diaminopimelate decarboxylase: lysA (HMI59_08035).

Shikimate pathway, phosphoenolpyruvate + erythrose-4P => chorismate (module M00022, complete in this genome)
(1) Phosphoenolpyruvate + D-Erythrose 4-phosphate => 2-Dehydro-3-deoxy-D-arabino-heptonate 7-phosphate. Phosphoenolpyruvate + D-Erythrose 4-phosphate + H2O <=> 2-Dehydro-3-deoxy-D-arabino-heptonate 7-phosphate + Orthophosphate (R01826, EC 2.5.1.54). Catalysed by 3-deoxy-7-phosphoheptulonate synthase: HMI59_04720, HMI59_13440.
(2) 2-Dehydro-3-deoxy-D-arabino-heptonate 7-phosphate => 3-Dehydroquinate. Reaction R03083.
(3) 3-Dehydroquinate => 3-Dehydroshikimate. 3-Dehydroquinate <=> 3-Dehydroshikimate + H2O (R03084, EC 4.2.1.10). Catalysed by 3-dehydroquinate dehydratase II: aroQ (HMI59_04060).
(4) 3-Dehydroshikimate => Shikimate. Reaction R02413.
(5) Shikimate => Shikimate 3-phosphate. Reaction R02412.
(6) Shikimate 3-phosphate => 5-O-(1-Carboxyvinyl)-3-phosphoshikimate. Phosphoenolpyruvate + Shikimate 3-phosphate <=> Orthophosphate + 5-O-(1-Carboxyvinyl)-3-phosphoshikimate (R03460, EC 2.5.1.19). Catalysed by 3-phosphoshikimate 1-carboxyvinyltransferase: aroA (HMI59_07885).
(7) 5-O-(1-Carboxyvinyl)-3-phosphoshikimate => Chorismate. 5-O-(1-Carboxyvinyl)-3-phosphoshikimate <=> Chorismate + Orthophosphate (R01714, EC 4.2.3.5). Catalysed by chorismate synthase: aroC (HMI59_10475).

Ornithine biosynthesis, glutamate => ornithine (module M00028, complete in this genome)
(1) L-Glutamate => N-Acetyl-L-glutamate. Acetyl-CoA + L-Glutamate <=> CoA + N-Acetyl-L-glutamate (R00259, EC 2.3.1.1). Catalysed by glutamate N-acetyltransferase / amino-acid N-acetyltransferase: argJ (HMI59_13725).
(2) N-Acetyl-L-glutamate => N-Acetyl-L-glutamate 5-phosphate. ATP + N-Acetyl-L-glutamate <=> ADP + N-Acetyl-L-glutamate 5-phosphate (R02649, EC 2.7.2.8). Catalysed by acetylglutamate kinase: argB (HMI59_13720).
(3) N-Acetyl-L-glutamate 5-phosphate => N-Acetyl-L-glutamate 5-semialdehyde. Reaction R03443.
(4) N-Acetyl-L-glutamate 5-semialdehyde => N-Acetylornithine. Reaction R02283.
(5) N-Acetylornithine => L-Ornithine. N-Acetylornithine + H2O <=> Acetate + L-Ornithine (R00669, EC 3.5.1.16). Catalysed by acetylornithine deacetylase: HMI59_24835. Alternatively: N-Acetylornithine + L-Glutamate <=> L-Ornithine + N-Acetyl-L-glutamate (R02282, EC 2.3.1.35). Catalysed by glutamate N-acetyltransferase / amino-acid N-acetyltransferase: argJ.

Pentose phosphate pathway, non-oxidative phase, fructose-6P => ribose-5P (module M00007, complete in this genome)
(1) D-Fructose 6-phosphate + D-Glyceraldehyde 3-phosphate <=> D-Erythrose 4-phosphate + D-Xylulose 5-phosphate. Reaction R01067.
(2) D-Erythrose 4-phosphate + D-Fructose 6-phosphate <=> Sedoheptulose 7-phosphate + D-Glyceraldehyde 3-phosphate. Sedoheptulose 7-phosphate + D-Glyceraldehyde 3-phosphate <=> D-Erythrose 4-phosphate + D-Fructose 6-phosphate (R08575, EC 2.2.1.2). Catalysed by transaldolase: tal (HMI59_00625), tal (HMI59_11380), tal (HMI59_12465).
(3) Sedoheptulose 7-phosphate + D-Glyceraldehyde 3-phosphate <=> D-Ribose 5-phosphate + D-Xylulose 5-phosphate. Reaction R01641.
(4) D-Xylulose 5-phosphate <=> D-Ribulose 5-phosphate. D-Ribulose 5-phosphate <=> D-Xylulose 5-phosphate (R01529, EC 5.1.3.1). Catalysed by ribulose-phosphate 3-epimerase: rpe (HMI59_12855).
(5) D-Ribulose 5-phosphate <=> D-Ribose 5-phosphate. D-Ribose 5-phosphate <=> D-Ribulose 5-phosphate (R01056, EC 5.3.1.6). Catalysed by ribose 5-phosphate isomerase B: HMI59_00325.

Formaldehyde assimilation, ribulose monophosphate pathway (module M00345, complete in this genome)
(1) D-Ribulose 5-phosphate + Formaldehyde <=> D-arabino-Hex-3-ulose 6-phosphate (R05338, EC 4.1.2.43). Catalysed by 3-hexulose-6-phosphate synthase: hxlA (HMI59_00435).
(2) D-arabino-Hex-3-ulose 6-phosphate <=> D-Fructose 6-phosphate (R05339, EC 5.3.1.27). Catalysed by 6-phospho-3-hexuloisomerase: hxlB (HMI59_00430).
(3) D-Fructose 6-phosphate <=> D-Fructose 1,6-bisphosphate. Reaction R00756.
(4) D-Fructose 1,6-bisphosphate <=> D-Glyceraldehyde 3-phosphate. Reaction R01068.

Serine biosynthesis, glycerate-3P => serine (module M00020, partly present)
(1) 3-Phospho-D-glycerate <=> 3-Phosphonooxypyruvate. Reaction R01513.
(2) 3-Phosphonooxypyruvate <=> O-Phospho-L-serine. O-Phospho-L-serine + 2-Oxoglutarate <=> 3-Phosphonooxypyruvate + L-Glutamate (R04173, EC 2.6.1.52). Catalysed by phosphoserine aminotransferase: HMI59_16625.
(3) O-Phospho-L-serine => L-Serine. O-Phospho-L-serine + H2O <=> L-Serine + Orthophosphate (R00582, EC 3.1.3.3). Catalysed by phosphoserine phosphatase: serB (HMI59_11245).

Arginine biosynthesis, ornithine => arginine (module M00844, partly present)
(1) Carbamoyl phosphate + L-Ornithine => L-Citrulline. Carbamoyl phosphate + L-Ornithine <=> Orthophosphate + L-Citrulline (R01398, EC 2.1.3.3). Catalysed by ornithine carbamoyltransferase: argF (HMI59_13710).
(2) L-Citrulline + L-Aspartate => N-(L-Arginino)succinate. Reaction R01954.
(3) N-(L-Arginino)succinate => L-Arginine + Fumarate. N-(L-Arginino)succinate <=> Fumarate + L-Arginine (R01086, EC 4.3.2.1). Catalysed by argininosuccinate lyase: argH (HMI59_13695).

Further reactions
* L-Homoserine => O-Phospho-L-homoserine. ATP + L-Homoserine <=> ADP + O-Phospho-L-homoserine (R01771, EC 2.7.1.39). Catalysed by homoserine kinase: HMI59_08050.
* L-Homocysteine => L-Methionine. 5-Methyltetrahydrofolate + L-Homocysteine <=> Tetrahydrofolate + L-Methionine (R00946, EC 2.1.1.13). Catalysed by 5-methyltetrahydrofolate--homocysteine methyltransferase: metH (HMI59_01210).
* N-Acetyl-L-citrulline => L-Citrulline. N-Acetyl-L-citrulline + H2O <=> Acetate + L-Citrulline (R09107, EC 3.5.1.16). Catalysed by acetylornithine deacetylase: HMI59_24835.
* 2-Phospho-D-glycerate <=> Phosphoenolpyruvate. 2-Phospho-D-glycerate <=> Phosphoenolpyruvate + H2O (R00658, EC 4.2.1.11). Catalysed by enolase 1/2/3: eno (HMI59_15350).
* Phosphoenolpyruvate => Pyruvate. ATP + Pyruvate <=> ADP + Phosphoenolpyruvate (R00200, EC 2.7.1.40). Catalysed by pyruvate kinase: pyk (HMI59_12750).
* N-(5-Phospho-D-ribosyl)anthranilate <=> 1-(2-Carboxyphenylamino)-1-deoxy-D-ribulose 5-phosphate (R03509, EC 5.3.1.24). Catalysed by phosphoribosyl isomerase A: priA.
* 1-(2-Carboxyphenylamino)-1-deoxy-D-ribulose 5-phosphate => Indoleglycerol phosphate. 1-(2-Carboxyphenylamino)-1-deoxy-D-ribulose 5-phosphate <=> Indoleglycerol phosphate + CO2 + H2O (R03508, EC 4.1.1.48). Catalysed by indole-3-glycerol phosphate synthase: trpC (HMI59_12780).
* (R)-2-Methylmalate => 2-Methylmaleate. (R)-2-Methylmalate <=> 2-Methylmaleate + H2O (R03896, EC 4.2.1.35). Catalysed by 3-isopropylmalate/(R)-2-methylmalate dehydratase large subunit: leuC (HMI59_08620); 3-isopropylmalate/(R)-2-methylmalate dehydratase small subunit: leuD (HMI59_08625).
* 2-Methylmaleate => D-erythro-3-Methylmalate. 2-Methylmaleate + H2O <=> D-erythro-3-Methylmalate (R03898, EC 4.2.1.35). Catalysed by 3-isopropylmalate/(R)-2-methylmalate dehydratase large subunit: leuC; 3-isopropylmalate/(R)-2-methylmalate dehydratase small subunit: leuD.
* Phenylpyruvate => L-Phenylalanine. L-Phenylalanine + 2-Oxoglutarate <=> Phenylpyruvate + L-Glutamate (R00694, EC 2.6.1.1). Catalysed by aspartate aminotransferase: HMI59_06020.
* 3-(4-Hydroxyphenyl)pyruvate => L-Tyrosine. L-Tyrosine + 2-Oxoglutarate <=> 3-(4-Hydroxyphenyl)pyruvate + L-Glutamate (R00734, EC 2.6.1.1). Catalysed by aspartate aminotransferase: HMI59_06020.
* Citrate <=> Isocitrate (R01324, EC 4.2.1.3). Catalysed by aconitate hydratase A / 2-methylisocitrate dehydratase: acnA (HMI59_13020).
* L-Serine => O-Acetyl-L-serine. L-Serine + Acetyl-CoA <=> O-Acetyl-L-serine + CoA (R00586, EC 2.3.1.30). Catalysed by serine O-acetyltransferase: cysE (HMI59_09830).
* Pyruvate => Oxaloacetate. ATP + Pyruvate + HCO3- <=> ADP + Orthophosphate + Oxaloacetate (R00344, EC 6.4.1.1). Catalysed by pyruvate carboxylase: HMI59_13475.
* 3-Methyl-2-oxobutanoic acid => alpha-Isopropylmalate. alpha-Isopropylmalate + CoA <=> Acetyl-CoA + 3-Methyl-2-oxobutanoic acid + H2O (R01213, EC 2.3.3.13). Catalysed by 2-isopropylmalate synthase: leuA (HMI59_10720).
* alpha-Isopropylmalate => (2R,3S)-3-Isopropylmalate. (2R,3S)-3-Isopropylmalate <=> alpha-Isopropylmalate (R10170, EC 4.2.1.33). Catalysed by 3-isopropylmalate/(R)-2-methylmalate dehydratase large subunit: leuC; 3-isopropylmalate/(R)-2-methylmalate dehydratase small subunit: leuD.
* L-Aspartate <=> Oxaloacetate. L-Aspartate + 2-Oxoglutarate <=> Oxaloacetate + L-Glutamate (R00355, EC 2.6.1.1). Catalysed by aspartate aminotransferase: HMI59_06020.
* L-Glutamine => L-Glutamate. 2 L-Glutamate + NADP+ <=> L-Glutamine + 2-Oxoglutarate + NADPH + H+ (R00114, EC 1.4.1.13). Catalysed by glutamate synthase (NADPH) large chain: gltB (HMI59_12760).
* L-Histidinol => L-Histidine. L-Histidinol + 2 NAD+ + H2O <=> L-Histidine + 2 NADH + 2 H+ (R01158, EC 1.1.1.23). Catalysed by histidinol dehydrogenase: hisD.
* L-Leucine <=> 4-Methyl-2-oxopentanoate. L-Leucine + 2-Oxoglutarate <=> 4-Methyl-2-oxopentanoate + L-Glutamate (R01090, EC 2.6.1.42). Catalysed by branched-chain amino acid aminotransferase: HMI59_08565.

Modules complete in this genome
* Valine/isoleucine biosynthesis, pyruvate => valine / 2-oxobutanoate => isoleucine (M00019)
* Cysteine biosynthesis, serine => cysteine (M00021)
* Shikimate pathway, phosphoenolpyruvate + erythrose-4P => chorismate (M00022)
* Histidine biosynthesis, PRPP => histidine (M00026)
* Ornithine biosynthesis, glutamate => ornithine (M00028)
* Formaldehyde assimilation, ribulose monophosphate pathway (M00345)
* Citrate cycle, first carbon oxidation, oxaloacetate => 2-oxoglutarate (M00010)
* Glycolysis, core module involving three-carbon compounds (M00002)
* Pentose phosphate pathway, non-oxidative phase, fructose-6P => ribose-5P (M00007)
* Lysine biosynthesis, succinyl-DAP pathway, aspartate => lysine (M00016)
* Isoleucine biosynthesis, threonine => 2-oxobutanoate => isoleucine (M00570)
* Leucine biosynthesis, 2-oxoisovalerate => 2-oxoisocaproate (M00432)
